ModelinRefCondition_pgp160_c (bgoli/cbmpy-dev): Lipopolysaccharide Biosynthesis / Recycling
Organism: an organism or community that the file does not name
5 reactions.
The model file names no subsystems; reactions are grouped by the subsystem or pathway that their identifiers have in BiGG, VMH, KEGG or MetaCyc, so a group may be only a fragment of its pathway.

reaction | equation | compartment | EC | gene rule | PMID
UDP-N-acetylglucosamine acyltransferase | (R)-3-Hydroxytetradecanoyl-[acyl-carrier protein] + UDP-N-acetyl-D-glucosamine ⇌ acyl carrier protein + UDP-3-O-(3-hydroxytetradecanoyl)-N-acetylglucosamine | cytosol | 2.3.1.129 | - | -
UDP-3-O-acetylglucosamine deacetylase | H2O + UDP-3-O-(3-hydroxytetradecanoyl)-N-acetylglucosamine → Acetate + UDP-3-O-(3-hydroxytetradecanoyl)-D-glucosamine | cytosol | 3.5.1.108 | - | -
UDP-3-O-(3-hydroxymyristoyl)glucosamine acyltransferase | (R)-3-Hydroxytetradecanoyl-[acyl-carrier protein] + UDP-3-O-(3-hydroxytetradecanoyl)-D-glucosamine → H+ + acyl carrier protein + UDP-2,3-bis(3-hydroxytetradecanoyl)glucosamine | cytosol | 2.3.1.191 | - | -
UDP-sugar hydrolase | H2O + UDP-2,3-bis(3-hydroxytetradecanoyl)glucosamine → 2 H+ + 2,3-Bis(3-hydroxytetradecanoyl)-beta-D-glucosaminyl 1-phosphate + UMP | cytosol | 3.6.1.54 | - | -
Lipid A disaccaride synthase | 2,3-Bis(3-hydroxytetradecanoyl)-beta-D-glucosaminyl 1-phosphate + UDP-2,3-bis(3-hydroxytetradecanoyl)glucosamine → H+ + UDP + Lipid A Disaccharide | cytosol | 2.4.1.182 | - | -